Valine, leucine and isoleucine biosynthesis in Yarrowia lipolytica
Subsystem of v4.1.2 (Halion1/dFBA-Y.lipo), a genome-scale metabolic model of Yarrowia lipolytica. It holds 22 reactions and 11 genes.

1. 2-oxo-4-methyl-3-carboxypentanoate decarboxylation, EC 2.6.1.42
   (2S)-2-isopropyl-3-oxosuccinate + H+ → 4-methyl-2-oxopentanoate + CO2  (mitochondrion)
   Genes: YALI0D01265g
   Note: Reaction included due to orthology and bidirectional BLAST with S. cerevisiae gene, added by getModelFromHomology

2. leucine transaminase, EC 2.6.1.42
   2-oxoglutarate + L-leucine ⇌ 4-methyl-2-oxopentanoate + L-glutamate  (mitochondrion)
   Genes: YALI0D01265g
   Evidence: PMID 8798704
   Note: Reaction included due to orthology and bidirectional BLAST with S. cerevisiae gene, added by getModelFromHomology

3. isoleucine transaminase, EC 2.6.1.42
   2-oxoglutarate + L-isoleucine ⇌ (S)-3-methyl-2-oxopentanoate + L-glutamate  (mitochondrion)
   Genes: YALI0D01265g
   Evidence: PMID 8798704
   Note: Reaction included due to orthology and bidirectional BLAST with S. cerevisiae gene, added by getModelFromHomology

4. valine transaminase, mitochondiral, EC 2.6.1.42
   2-oxoglutarate + L-valine ⇌ 3-methyl-2-oxobutanoate + L-glutamate  (mitochondrion)
   Genes: YALI0D01265g
   Evidence: PMID 9748245
   Note: Reaction included due to orthology and bidirectional BLAST with S. cerevisiae gene, added by getModelFromHomology

5. 2-isopropylmalate synthase, EC 2.3.3.13
   3-methyl-2-oxobutanoate + acetyl-CoA + H2O → CoA + H+ + 2-isopropylmalate  (mitochondrion)
   Genes: YALI0B07447g
   Evidence: PMID 6090272
   Note: Reaction included due to bidirectional BLAST with S. cerevisiae gene, added by getModelFromHomology

6. 3-isopropylmalate dehydratase, EC 4.2.1.33
   (2R,3S)-3-isopropylmalate ⇌ 2-isopropylmaleic acid + H2O  (cytoplasm)
   Genes: YALI0B01364g
   Evidence: PMID 3071717
   Note: Reaction included due to orthology and bidirectional BLAST with S. cerevisiae gene, added by getModelFromHomology

7. 2-isopropylmalate hydratase, EC 4.2.1.33
   2-isopropylmaleic acid + H2O ⇌ 2-isopropylmalate  (cytoplasm)
   Genes: YALI0B01364g
   Evidence: PMID 3071717
   Note: Reaction included due to orthology and bidirectional BLAST with S. cerevisiae gene, added by getModelFromHomology

8. 3-isopropylmalate dehydrogenase, EC 1.1.1.85
   (2R,3S)-3-isopropylmalate + NAD → (2S)-2-isopropyl-3-oxosuccinate + H+ + NADH  (cytoplasm)
   Genes: YALI0C00407g
   Evidence: PMID 6297759
   Note: Identified by MENECO to produce biomass components

9. 2-oxo-4-methyl-3-carboxypentanoate decarboxylation, EC 2.6.1.42
   (2S)-2-isopropyl-3-oxosuccinate + H+ → 4-methyl-2-oxopentanoate + CO2  (cytoplasm)
   Genes: YALI0F19910g
   Note: Reaction included due to orthology and bidirectional BLAST with S. cerevisiae gene, added by getModelFromHomology

10. leucine transaminase, EC 2.6.1.42
   2-oxoglutarate + L-leucine ⇌ 4-methyl-2-oxopentanoate + L-glutamate  (cytoplasm)
   Genes: YALI0F19910g
   Evidence: PMID 9748245
   Note: Reaction included due to orthology and bidirectional BLAST with S. cerevisiae gene, added by getModelFromHomology

11. isoleucine transaminase, EC 2.6.1.42
   2-oxoglutarate + L-isoleucine ⇌ (S)-3-methyl-2-oxopentanoate + L-glutamate  (cytoplasm)
   Genes: YALI0F19910g
   Evidence: PMID 8798704
   Note: Reaction included due to orthology and bidirectional BLAST with S. cerevisiae gene, added by getModelFromHomology

12. valine transaminase, EC 2.6.1.42
   2-oxoglutarate + L-valine ⇌ 3-methyl-2-oxobutanoate + L-glutamate  (cytoplasm)
   Genes: YALI0F19910g
   Evidence: PMID 9748245
   Note: Reaction included due to orthology and bidirectional BLAST with S. cerevisiae gene, added by getModelFromHomology

13. 2-isopropylmalate synthase, EC 2.3.3.13
   3-methyl-2-oxobutanoate + acetyl-CoA + H2O → 2-isopropylmalate + CoA + H+  (cytoplasm)
   Genes: YALI0B07447g
   Evidence: PMID 6090272
   Note: Reaction included due to bidirectional BLAST with S. cerevisiae gene, added by getModelFromHomology

14. acetolactate synthase, EC 2.2.1.6
   H+ + 2 pyruvate → 2-acetyllactic acid + CO2  (mitochondrion)
   Genes: YALI0C00253g or (YALI0C09636g and YALI0C00253g)
   Evidence: PMID 8972574
   Note: Reaction included due to orthology and bidirectional BLAST with S. cerevisiae gene, added by getModelFromHomology, manual curated grRules

15. acetohydroxy acid isomeroreductase, EC 1.1.1.86
   2-acetyllactic acid + H+ + NADPH → (R)-2,3-dihydroxy-3-methylbutanoate + NADP(+)  (mitochondrion)
   Genes: YALI0D03135g
   Evidence: PMID 8972574
   Note: Reaction included due to orthology and bidirectional BLAST with S. cerevisiae gene, added by getModelFromHomology

16. dihydroxy-acid dehydratase (2,3-dihydroxy-3-methylbutanoate), EC 4.2.1.9
   (R)-2,3-dihydroxy-3-methylbutanoate → 3-methyl-2-oxobutanoate + H2O  (mitochondrion)
   Genes: YALI0C23408g
   Evidence: PMID 14576278
   Note: Reaction included due to orthology and bidirectional BLAST with S. cerevisiae gene, added by getModelFromHomology

17. L-serine deaminase, EC 4.3.1.17, 4.3.1.19
   L-serine → ammonium + pyruvate  (cytoplasm)
   Genes: YALI0E10307g
   Evidence: PMID 2194168
   Note: Reaction included due to bidirectional BLAST with S. cerevisiae gene, added by getModelFromHomology

18. L-threonine deaminase, EC 4.3.1.17, 4.3.1.19
   L-threonine → 2-oxobutanoate + ammonium  (cytoplasm)
   Genes: YALI0E10307g
   Evidence: PMID 1628804
   Note: Reaction included due to bidirectional BLAST with S. cerevisiae gene, added by getModelFromHomology

19. L-threonine deaminase, EC 4.3.1.19
   L-threonine → 2-oxobutanoate + ammonium  (mitochondrion)
   Genes: YALI0D02497g
   Evidence: PMID 3289762
   Note: Reaction included due to orthology and bidirectional BLAST with S. cerevisiae gene, added by getModelFromHomology

20. 2-aceto-2-hydroxybutanoate synthase, EC 2.2.1.6
   2-oxobutanoate + H+ + pyruvate → (S)-2-acetyl-2-hydroxybutanoate + CO2  (mitochondrion)
   Genes: YALI0C00253g or (YALI0C09636g and YALI0C00253g)
   Evidence: PMID 8972574
   Note: Reaction included due to orthology and bidirectional BLAST with S. cerevisiae gene, added by getModelFromHomology, manual curated grRules

21. ketol-acid reductoisomerase (2-aceto-2-hydroxybutanoate), EC 1.1.1.86
   (S)-2-acetyl-2-hydroxybutanoate + H+ + NADPH → (2R,3R)-2,3-dihydroxy-3-methylpentanoate + NADP(+)  (mitochondrion)
   Genes: YALI0D03135g
   Evidence: PMID 3027658
   Note: Reaction included due to orthology and bidirectional BLAST with S. cerevisiae gene, added by getModelFromHomology

22. dihydroxy-acid dehydratase (2,3-dihydroxy-3-methylpentanoate), EC 4.2.1.9
   (2R,3R)-2,3-dihydroxy-3-methylpentanoate → (S)-3-methyl-2-oxopentanoate + H2O  (mitochondrion)
   Genes: YALI0C23408g
   Evidence: PMID 14576278
   Note: Reaction included due to orthology and bidirectional BLAST with S. cerevisiae gene, added by getModelFromHomology

Genes: YALI0C00253g, YALI0C09636g, YALI0B01364g, YALI0B07447g, YALI0F19910g, YALI0D01265g, YALI0C00407g, YALI0D03135g, YALI0C23408g, YALI0E10307g, YALI0D02497g